One subsystem of KBase model GCF_000354175.2, a genome-scale metabolic model of Vibrio alginolyticus NBRC 15630 = ATCC 17749: 7 reactions and 7 genes.
The model file names no subsystems; reactions are grouped by the subsystem or pathway that their identifiers have in BiGG, VMH, KEGG or MetaCyc, so a group may be only a fragment of its pathway.

1. ATP:4-amino-5-hydroxymethyl-2-methylpyrimidine 5-phosphotransferase, EC 2.7.1.49
   ATP + Toxopyrimidine ⇌ ADP + H+ + 4-Amino-5-phosphomethyl-2-methylpyrimidine  (cytosol)
   Genes: N646_RS17700

2. ATP:4-amino-2-methyl-5-phosphomethylpyrimidine phosphotransferase, EC 2.7.4.7
   ATP + H+ + 4-Amino-5-phosphomethyl-2-methylpyrimidine ⇌ ADP + 4-Amino-2-methyl-5-diphosphomethylpyrimidine  (cytosol)
   Genes: N646_RS17700

3. 2-methyl-4-amino-5-hydroxymethylpyrimidine-diphosphate:4-methyl-5-(2-phosphoethyl)-thiazole 2-methyl-4-aminopyridine-5-methenyltransferase, EC 2.5.1.3
   4-Methyl-5--2-phosphoethyl-thiazole + 4-Amino-2-methyl-5-diphosphomethylpyrimidine ⇌ PPi + Thiamine phosphate  (cytosol)
   Genes: N646_RS10555 and N646_RS17670

4. ATP:thiamin-phosphate phosphotransferase, EC 2.7.4.16
   ATP + H+ + Thiamine phosphate ⇌ ADP + TPP  (cytosol)
   Genes: N646_RS14105

5. ATP:thiamine phosphotransferase, EC 2.7.1.89
   ATP + Thiamin ⇌ ADP + H+ + Thiamine phosphate  (cytosol)
   Genes: N646_RS00180

6. 1-Deoxy-D-xylulose-5-phosphate pyruvate-lyase (carboxylating), EC 2.2.1.7
   Pyruvate + H+ + Glyceraldehyde3-phosphate → CO2 + 1-deoxy-D-xylulose5-phosphate  (cytosol)
   Genes: N646_RS14115

7. ATP:4-methyl-5-(2-hydroxyethyl)-thiazole 2-phosphotransferase, EC 2.7.1.50
   ATP + 4-Methyl-5--2-hydroxyethyl-thiazole ⇌ ADP + H+ + 4-Methyl-5--2-phosphoethyl-thiazole  (cytosol)
   Genes: N646_RS17675

Subsystem: Thiamine metabolism